One subsystem of cys_ana (SBRG/MetPath), a genome-scale metabolic model of Escherichia coli str. K-12 substr. MG1655: 4 reactions and 4 genes.

reaction | equation | compartment | EC | gene rule | PMID
Glyoxalate carboligase | 2 Glyoxylate + H+ -> 2-Hydroxy-3-oxopropanoate + CO2 | cytosol | 4.1.1.47 | gcl [b0507] | -
Glycerate kinase | ATP + (R)-Glycerate -> 3-Phospho-D-glycerate + ADP + H+ | cytosol | 2.7.1.31 | glxK [b0514] | -
Glycolate dehydrogenase (NAD) | Glyoxylate + H+ + NADH -> Glycolate + NAD+ | cytosol | 1.1.1.26, 1.1.1.29, 1.1.1.79 | ghrB [b3553] or ghrA [b1033] | -
Glycolate dehydrogenase (NADP) | Glyoxylate + H+ + NADPH -> Glycolate + NADP+ | cytosol | 1.1.1.79 | ghrA [b1033] or ghrB [b3553] | -

Genes: gcl, glxK, ghrB, ghrA

Subsystem: Glyoxylate Metabolism